salmonella_fbc (bmoreau/cobrapy): Transport Inner Membrane (part 2 of 2)
Organism: Salmonella enterica subsp. enterica serovar Typhimurium str. LT2
299 reactions and 195 genes.

- H [periplasm] + Mn2 [periplasm] → Mn2 [cytoplasm] + H [cytoplasm]. manganese Mn2 transport in via proton symport periplasm, encoded by mntH [STM2408].
- Nicotinate [periplasm] → Nicotinate [cytoplasm]. Nicotinic acid uptake periplasm, no gene assigned.
- NMN [periplasm] → NMN [cytoplasm]. NMN permease periplasm, encoded by pnuC [STM0757].
- NMN [periplasm] + H2O [cytoplasm] → alpha-D-Ribose-5-phosphate [cytoplasm] + Nicotinamide [cytoplasm] + H [cytoplasm]. NMN transport via NMN glycohydrolase periplasm (EC 3.2.2.14), no gene assigned.
- Orotate [periplasm] + 2 H [periplasm] → Orotate [cytoplasm] + 2 H [cytoplasm]. Orotate transport via proton symport 2 H  periplasm, encoded by dctA [STM3614].
- 2 H [periplasm] + Oxaloacetate [periplasm] → Oxaloacetate [cytoplasm] + 2 H [cytoplasm]. Oxaloacetate transport via proton symport 2 H  periplasm, encoded by dctA [STM3614].
- ATP [cytoplasm] + H2O [cytoplasm] + 1-2-didodecanoyl-sn-glycerol-3-phosphate [cytoplasm] → ADP [cytoplasm] + 1-2-didodecanoyl-sn-glycerol-3-phosphate [periplasm] + H [cytoplasm] + Phosphate [cytoplasm]. phosphatidate transport via ABC system n C120 periplasm, encoded by msbA [STM0984].
- ATP [cytoplasm] + H2O [cytoplasm] + 1-2-ditetradecanoyl-sn-glycerol-3-phosphate [cytoplasm] → ADP [cytoplasm] + H [cytoplasm] + 1-2-ditetradecanoyl-sn-glycerol-3-phosphate [periplasm] + Phosphate [cytoplasm]. phosphatidate transport via ABC system n C140 periplasm, encoded by msbA [STM0984].
- ATP [cytoplasm] + H2O [cytoplasm] + 1-2-ditetradec-7-enoyl-sn-glycerol-3-phosphate [cytoplasm] → ADP [cytoplasm] + Phosphate [cytoplasm] + H [cytoplasm] + 1-2-ditetradec-7-enoyl-sn-glycerol-3-phosphate [periplasm]. phosphatidate transport via ABC system n C141 periplasm, encoded by msbA [STM0984].
- ATP [cytoplasm] + H2O [cytoplasm] + 1-2-dihexadecanoyl-sn-glycerol-3-phosphate [cytoplasm] → 1-2-dihexadecanoyl-sn-glycerol-3-phosphate [periplasm] + Phosphate [cytoplasm] + ADP [cytoplasm] + H [cytoplasm]. phosphatidate transport via ABC system n C160 periplasm, encoded by msbA [STM0984].
- 1-2-dihexadec-9-enoyl-sn-glycerol-3-phosphate [cytoplasm] + H2O [cytoplasm] + ATP [cytoplasm] → 1-2-dihexadec-9-enoyl-sn-glycerol-3-phosphate [periplasm] + ADP [cytoplasm] + H [cytoplasm] + Phosphate [cytoplasm]. phosphatidate transport via ABC system n C161 periplasm, encoded by msbA [STM0984].
- ATP [cytoplasm] + H2O [cytoplasm] + 1-2-dioctadecanoyl-sn-glycerol-3-phosphate [cytoplasm] → 1-2-dioctadecanoyl-sn-glycerol-3-phosphate [periplasm] + H [cytoplasm] + ADP [cytoplasm] + Phosphate [cytoplasm]. phosphatidate transport via ABC system n C180 periplasm, encoded by msbA [STM0984].
- 1-2-dioctadec-11-enoyl-sn-glycerol-3-phosphate [cytoplasm] + H2O [cytoplasm] + ATP [cytoplasm] → ADP [cytoplasm] + 1-2-dioctadec-11-enoyl-sn-glycerol-3-phosphate [periplasm] + H [cytoplasm] + Phosphate [cytoplasm]. phosphatidate transport via ABC system n C181 periplasm, encoded by msbA [STM0984].
- H [periplasm] + Phenylacetaldehyde [periplasm] ⇌ Phenylacetaldehyde [cytoplasm] + H [cytoplasm]. phenylacetaldehyde reversible transport via proton symport periplasm, no gene assigned.
- phosphatidylethanolamine-didodecanoyl-n-C120 [cytoplasm] + ATP [cytoplasm] + H2O [cytoplasm] → phosphatidylethanolamine-didodecanoyl-n-C120 [periplasm] + Phosphate [cytoplasm] + H [cytoplasm] + ADP [cytoplasm]. phosphatidylethanolamine transport via ABC system n C120 periplasm, encoded by msbA [STM0984].
- ATP [cytoplasm] + H2O [cytoplasm] + phosphatidylethanolamine-ditetradecanoyl-n-C140 [cytoplasm] → phosphatidylethanolamine-ditetradecanoyl-n-C140 [periplasm] + ADP [cytoplasm] + H [cytoplasm] + Phosphate [cytoplasm]. phosphatidylethanolamine transport via ABC system n C140 periplasm, encoded by msbA [STM0984].
- ATP [cytoplasm] + H2O [cytoplasm] + phosphatidylethanolamine-ditetradec-7-enoyl-n-C141 [cytoplasm] → ADP [cytoplasm] + phosphatidylethanolamine-ditetradec-7-enoyl-n-C141 [periplasm] + H [cytoplasm] + Phosphate [cytoplasm]. phosphatidylethanolamine transport via ABC system n C141 periplasm, encoded by msbA [STM0984].
- phosphatidylethanolamine-dihexadecanoyl-n-C160 [cytoplasm] + H2O [cytoplasm] + ATP [cytoplasm] → ADP [cytoplasm] + H [cytoplasm] + phosphatidylethanolamine-dihexadecanoyl-n-C160 [periplasm] + Phosphate [cytoplasm]. phosphatidylethanolamine transport via ABC system n C160 periplasm, encoded by msbA [STM0984].
- ATP [cytoplasm] + H2O [cytoplasm] + phosphatidylethanolamine-dihexadec-9enoyl-n-C161 [cytoplasm] → phosphatidylethanolamine-dihexadec-9enoyl-n-C161 [periplasm] + ADP [cytoplasm] + H [cytoplasm] + Phosphate [cytoplasm]. phosphatidylethanolamine transport via ABC system n C161 periplasm, encoded by msbA [STM0984].
- phosphatidylethanolamine-dioctadecanoyl-n-C180 [cytoplasm] + H2O [cytoplasm] + ATP [cytoplasm] → ADP [cytoplasm] + phosphatidylethanolamine-dioctadecanoyl-n-C180 [periplasm] + H [cytoplasm] + Phosphate [cytoplasm]. phosphatidylethanolamine transport via ABC system n C180 periplasm, encoded by msbA [STM0984].
- ATP [cytoplasm] + H2O [cytoplasm] + phosphatidylethanolamine-dioctadec-11-enoyl-n-C181 [cytoplasm] → phosphatidylethanolamine-dioctadec-11-enoyl-n-C181 [periplasm] + H [cytoplasm] + ADP [cytoplasm] + Phosphate [cytoplasm]. phosphatidylethanolamine transport via ABC system n C181 periplasm, encoded by msbA [STM0984].
- ATP [cytoplasm] + Phosphatidylglycerol-didodecanoyl-n-C120 [cytoplasm] + H2O [cytoplasm] → ADP [cytoplasm] + Phosphatidylglycerol-didodecanoyl-n-C120 [periplasm] + H [cytoplasm] + Phosphate [cytoplasm]. phosphatidylglycerol transport via ABC system n C120 periplasm, encoded by msbA [STM0984].
- ATP [cytoplasm] + H2O [cytoplasm] + Phosphatidylglycerol-ditetradecanoyl-n-C140 [cytoplasm] → ADP [cytoplasm] + Phosphatidylglycerol-ditetradecanoyl-n-C140 [periplasm] + H [cytoplasm] + Phosphate [cytoplasm]. phosphatidylglycerol transport via ABC system n C140 periplasm, encoded by msbA [STM0984].
- Phosphatidylglycerol-ditetradec-7-enoyl-n-C141 [cytoplasm] + ATP [cytoplasm] + H2O [cytoplasm] → Phosphatidylglycerol-ditetradec-7-enoyl-n-C141 [periplasm] + ADP [cytoplasm] + H [cytoplasm] + Phosphate [cytoplasm]. phosphatidylglycerol transport via ABC system n C141 periplasm, encoded by msbA [STM0984].
- Phosphatidylglycerol-dihexadecanoyl-n-C160 [cytoplasm] + ATP [cytoplasm] + H2O [cytoplasm] → ADP [cytoplasm] + Phosphatidylglycerol-dihexadecanoyl-n-C160 [periplasm] + H [cytoplasm] + Phosphate [cytoplasm]. phosphatidylglycerol transport via ABC system n C160 periplasm, encoded by msbA [STM0984].
- Phosphatidylglycerol-dihexadec-9-enoyl-n-C161 [cytoplasm] + H2O [cytoplasm] + ATP [cytoplasm] → ADP [cytoplasm] + Phosphatidylglycerol-dihexadec-9-enoyl-n-C161 [periplasm] + Phosphate [cytoplasm] + H [cytoplasm]. phosphatidylglycerol transport via ABC system n C161 periplasm, encoded by msbA [STM0984].
- Phosphatidylglycerol-dioctadecanoyl-n-C180 [cytoplasm] + H2O [cytoplasm] + ATP [cytoplasm] → ADP [cytoplasm] + Phosphatidylglycerol-dioctadecanoyl-n-C180 [periplasm] + H [cytoplasm] + Phosphate [cytoplasm]. phosphatidylglycerol transport via ABC system n C180 periplasm, encoded by msbA [STM0984].
- ATP [cytoplasm] + H2O [cytoplasm] + Phosphatidylglycerol-dioctadec-11-enoyl-n-C181 [cytoplasm] → ADP [cytoplasm] + Phosphate [cytoplasm] + H [cytoplasm] + Phosphatidylglycerol-dioctadec-11-enoyl-n-C181 [periplasm]. phosphatidylglycerol transport via ABC system n C181 periplasm, encoded by msbA [STM0984].
- Phosphatidylglycerophosphate-didodecanoyl-n-C120 [cytoplasm] + ATP [cytoplasm] + H2O [cytoplasm] → Phosphatidylglycerophosphate-didodecanoyl-n-C120 [periplasm] + ADP [cytoplasm] + Phosphate [cytoplasm] + H [cytoplasm]. phosphatidylglycerophosphate transport via ABC system n C120 periplasm, encoded by msbA [STM0984].
- ATP [cytoplasm] + H2O [cytoplasm] + Phosphatidylglycerophosphate-ditetradecanoyl-n-C140 [cytoplasm] → ADP [cytoplasm] + Phosphatidylglycerophosphate-ditetradecanoyl-n-C140 [periplasm] + H [cytoplasm] + Phosphate [cytoplasm]. phosphatidylglycerophosphate transport via ABC system n C140 periplasm, encoded by msbA [STM0984].
- ATP [cytoplasm] + Phosphatidylglycerophosphate-ditetradec-7-enoyl-n-C141 [cytoplasm] + H2O [cytoplasm] → Phosphatidylglycerophosphate-ditetradec-7-enoyl-n-C141 [periplasm] + ADP [cytoplasm] + H [cytoplasm] + Phosphate [cytoplasm]. phosphatidylglycerophosphate transport via ABC system n C141 periplasm, encoded by msbA [STM0984].
- ATP [cytoplasm] + H2O [cytoplasm] + Phosphatidylglycerophosphate-dihexadecanoyl-n-C160 [cytoplasm] → Phosphatidylglycerophosphate-dihexadecanoyl-n-C160 [periplasm] + ADP [cytoplasm] + H [cytoplasm] + Phosphate [cytoplasm]. phosphatidylglycerophosphate transport via ABC system n C160 periplasm, encoded by msbA [STM0984].
- ATP [cytoplasm] + H2O [cytoplasm] + Phosphatidylglycerophosphate-dihexadec-9-enoyl-n-C161 [cytoplasm] → ADP [cytoplasm] + Phosphate [cytoplasm] + Phosphatidylglycerophosphate-dihexadec-9-enoyl-n-C161 [periplasm] + H [cytoplasm]. phosphatidylglycerophosphate transport via ABC system n C161 periplasm, encoded by msbA [STM0984].
- ATP [cytoplasm] + H2O [cytoplasm] + Phosphatidylglycerophosphate-dioctadecanoyl-n-C180 [cytoplasm] → Phosphatidylglycerophosphate-dioctadecanoyl-n-C180 [periplasm] + ADP [cytoplasm] + Phosphate [cytoplasm] + H [cytoplasm]. phosphatidylglycerophosphate transport via ABC system n C180 periplasm, encoded by msbA [STM0984].
- Phosphatidylglycerophosphate-dioctadec-11-enoyl-n-C181 [cytoplasm] + H2O [cytoplasm] + ATP [cytoplasm] → ADP [cytoplasm] + H [cytoplasm] + Phosphatidylglycerophosphate-dioctadec-11-enoyl-n-C181 [periplasm] + Phosphate [cytoplasm]. phosphatidylglycerophosphate transport via ABC system n C181 periplasm, encoded by msbA [STM0984].
- Protoheme [cytoplasm] + H2O [cytoplasm] + ATP [cytoplasm] → ADP [cytoplasm] + Protoheme [periplasm] + H [cytoplasm] + Phosphate [cytoplasm]. protoheme transport via ABC system periplasm (EC 3.6.3.41), encoded by ccmA [STM2254] and ccmB [STM2253] and ccmC [STM2252].
- L-Phenylalanine [periplasm] + H [periplasm] ⇌ H [cytoplasm] + L-Phenylalanine [cytoplasm]. L phenylalanine reversible transport via proton symport periplasm, encoded by pheP [STM0568] or aroP [STM0150].
- R-Pantothenate [periplasm] + Sodium [periplasm] → R-Pantothenate [cytoplasm] + Sodium [cytoplasm]. Pantothenate sodium symporter periplasm, encoded by panF [STM3382].
- Propanal [cytoplasm] ⇌ Propanal [periplasm]. propanal transport via channel periplasm, no gene assigned.
- Propionate-n-C30 [periplasm] + Sodium [periplasm] → Sodium [cytoplasm] + Propionate-n-C30 [cytoplasm]. NaPropionate symporter periplasm, encoded by putP [STM1125].
- H [periplasm] + Phenylpropanoate [periplasm] ⇌ H [cytoplasm] + Phenylpropanoate [cytoplasm]. 3 phenylpropionate transport via proton symport reversible periplasm, encoded by hcaT [STM2554].
- L-Prolinylglycine [periplasm] + ATP [cytoplasm] + H2O [cytoplasm] → ADP [cytoplasm] + H [cytoplasm] + L-Prolinylglycine [cytoplasm] + Phosphate [cytoplasm]. L Prolinylglycine Pro Gly transport via ABC system periplasm, encoded by dppA [STM3630] and dppB [STM3629] and dppC [STM3628] and dppD [STM3627] and dppF [STM3626].
- ATP [cytoplasm] + H2O [cytoplasm] + L-Proline [periplasm] → L-Proline [cytoplasm] + ADP [cytoplasm] + Phosphate [cytoplasm] + H [cytoplasm]. L proline transport via ABC system periplasm, encoded by proV [STM2809] and proW [STM2810] and proX [STM2811].
- L-Proline [periplasm] + Sodium [periplasm] → L-Proline [cytoplasm] + Sodium [cytoplasm]. NaProline L symporter periplasm, encoded by putP [STM1125].
- ATP [cytoplasm] + H2O [cytoplasm] + Putrescine [periplasm] → Putrescine [cytoplasm] + ADP [cytoplasm] + H [cytoplasm] + Phosphate [cytoplasm]. putrescine transport via ABC system periplasm (EC 3.6.3.31), encoded by (potF [STM0877] and potG [STM0878] and potH [STM0879] and potI [STM0880]) or (potA [STM1226] and potB [STM1225] and potC [STM1223] and potD [STM1222]).
- Ornithine [cytoplasm] + Putrescine [periplasm] ⇌ Putrescine [cytoplasm] + Ornithine [periplasm]. putrescineornithine antiporter periplasm, encoded by potE [STM0700].
- L-Arginine [periplasm] + Ornithine [cytoplasm] ⇌ L-Arginine [cytoplasm] + Ornithine [periplasm]. arginineornithine antiporter periplasm, encoded by ydgI [STM1477].
- L-Arginine [periplasm] + Agmatine [cytoplasm] ⇌ L-Arginine [cytoplasm] + Agmatine [periplasm]. Arginineagmatine antiport periplasm, encoded by yjdE [STM4294].
- L-Arginine [cytoplasm] + H [periplasm] → H [cytoplasm] + L-Arginine [periplasm]. L arginine transport out via proton antiport cytoplasm to periplasm, encoded by yggA [STM3066].
- ATP [cytoplasm] + H2O [cytoplasm] + L-Arginine [periplasm] → ADP [cytoplasm] + L-Arginine [cytoplasm] + H [cytoplasm] + Phosphate [cytoplasm]. L arginine transport via ABC system periplasm (EC 3.6.3.21), encoded by (argT [STM2355] and hisM [STM2352] and hisP [STM2351] and hisQ [STM2353]) or (artI [STM0890] and artJ [STM0887] and artM [STM0888] and artP [STM0891] and artQ [STM0889]).
- H2O [cytoplasm] + Ornithine [periplasm] + ATP [cytoplasm] → ADP [cytoplasm] + H [cytoplasm] + Phosphate [cytoplasm] + Ornithine [cytoplasm]. ornithine transport via ABC system periplasm (EC 3.6.3.21), encoded by argT [STM2355] and hisM [STM2352] and hisP [STM2351] and hisQ [STM2353].
- H [periplasm] + Putrescine [periplasm] → Putrescine [cytoplasm] + H [cytoplasm]. putrescine transport in via proton symport, encoded by potE [STM0700].
- Pyruvate [periplasm] + H [periplasm] ⇌ Pyruvate [cytoplasm] + H [cytoplasm]. pyruvate reversible transport via proton symport periplasm, no gene assigned.
- ATP [cytoplasm] + D-Ribose [periplasm] + H2O [cytoplasm] → ADP [cytoplasm] + Phosphate [cytoplasm] + D-Ribose [cytoplasm] + H [cytoplasm]. D ribose transport via ABC system periplasm (EC 3.6.3.17), encoded by rbsA [STM3882] and rbsB [STM3884] and rbsC [STM3883] and rbsD [STM3881].
- H [periplasm] + L-Rhamnose [periplasm] → L-Rhamnose [cytoplasm] + H [cytoplasm]. L rhamnose transport via proton symport periplasm, encoded by rhaT [STM4050].
- H [periplasm] + L-Serine [periplasm] ⇌ L-Serine [cytoplasm] + H [cytoplasm]. L serine reversible transport via proton symport periplasm, encoded by sdaC [STM2970] or tdcC [STM3243].
- Sodium [periplasm] + L-Serine [periplasm] → L-Serine [cytoplasm] + Sodium [cytoplasm]. L serine via sodium symport periplasm, encoded by ygjU [STM3225].
- ATP [cytoplasm] + H2O [cytoplasm] + Spermidine [periplasm] → ADP [cytoplasm] + Spermidine [cytoplasm] + H [cytoplasm] + Phosphate [cytoplasm]. spermidine transport via ABC system periplasm (EC 3.6.3.31), encoded by potA [STM1226] and potB [STM1225] and potC [STM1223] and potD [STM1222].
- protein-disulfide-isomerase-II-oxidized [periplasm] + fused-thioldisulfide-interchange-protein-reduced [cytoplasm] → fused-thioldisulfide-interchange-protein-oxidized [cytoplasm] + protein-disulfide-isomerase-II-reduced [periplasm]. thioldisulfide reductase DsbC, encoded by dsbC [STM3043] and dsbD [STM4323].
- fused-thioldisulfide-interchange-protein-reduced [cytoplasm] + periplasmic-disulfide-isomerasethiol-disulphide-oxidase-oxidized [periplasm] → fused-thioldisulfide-interchange-protein-oxidized [cytoplasm] + periplasmic-disulfide-isomerasethiol-disulphide-oxidase-reduced [periplasm]. thioldisulfide reductase DsbG, encoded by dsbD [STM4323] and dsbG [STM0607].
- H [periplasm] + Thymidine [periplasm] → Thymidine [cytoplasm] + H [cytoplasm]. thymidine transport in via proton symport periplasm, encoded by nupG [STM3113] or nupC [STM2409].
- H [periplasm] + Thymidine [periplasm] ⇌ Thymidine [cytoplasm] + H [cytoplasm]. thymidine transport in via proton symport reversible periplasm, encoded by xapB [STM2421].
- ATP [cytoplasm] + Thiamin [periplasm] + H2O [cytoplasm] → ADP [cytoplasm] + Thiamin [cytoplasm] + H [cytoplasm] + Phosphate [cytoplasm]. thiamine transport via ABC system periplasm, encoded by tbpA [STM0108] and yabK [STM0107] and yabJ [STM0106].
- Thymine [cytoplasm] + H [periplasm] → Thymine [periplasm] + H [cytoplasm]. thymine transport out via proton antiport periplasm, no gene assigned.
- L-Tryptophan [periplasm] + H [periplasm] ⇌ L-Tryptophan [cytoplasm] + H [cytoplasm]. L tryptophan reversible transport via proton symport periplasm, encoded by aroP [STM0150] or mtr [STM3279].
- L-Tyrosine [periplasm] + H [periplasm] ⇌ L-Tyrosine [cytoplasm] + H [cytoplasm]. L tyrosine reversible transport via proton symport periplasm, encoded by tyrP [STM1937] or aroP [STM0150] or pheP [STM0568].
- H [periplasm] + Uracil [periplasm] → Uracil [cytoplasm] + H [cytoplasm]. uracil transport in via proton symport periplasm, encoded by uraA [STM2497].
- Urea [periplasm] ⇌ Urea [cytoplasm]. Urea transport via facilitate diffusion periplasm, encoded by glpF [STM4087].
- H [periplasm] + Uridine [periplasm] → Uridine [cytoplasm] + H [cytoplasm]. uridine transport in via proton symport periplasm, encoded by nupG [STM3113] or nupC [STM2409].
- H [periplasm] + Uridine [periplasm] ⇌ Uridine [cytoplasm] + H [cytoplasm]. uridine transport in via proton symport reversible periplasm, encoded by xapB [STM2421].
- H2O [cytoplasm] + L-Valine [periplasm] + ATP [cytoplasm] → L-Valine [cytoplasm] + ADP [cytoplasm] + H [cytoplasm] + Phosphate [cytoplasm]. L valine transport via ABC system periplasm, encoded by livF [STM3560] and livG [STM3561] and livH [STM3563] and livJ [STM3567] and livM [STM3562].
- H [periplasm] + L-Valine [periplasm] ⇌ L-Valine [cytoplasm] + H [cytoplasm]. L valine reversible transport via proton symport periplasm, encoded by brnQ [STM0399].
- H [periplasm] + Xanthine [periplasm] → Xanthine [cytoplasm] + H [cytoplasm]. xanthine transport in via proton symport periplasm, encoded by yicE [STM3747].
- Xanthine [periplasm] ⇌ Xanthine [cytoplasm]. xanthine reversible transport periplasm, no gene assigned.
- Xanthosine [periplasm] + H [periplasm] ⇌ H [cytoplasm] + Xanthosine [cytoplasm]. Xanthosine transport via proton symport periplasm, encoded by xapB [STM2421].
- H [periplasm] + L-Xylulose [periplasm] → L-Xylulose [cytoplasm] + H [cytoplasm]. L xylulose transport in via proton symport periplasm, encoded by yiaM [STM3671] and yiaN [STM3672] and yiaO [STM3673].
- H [periplasm] + D-Xylose [periplasm] → D-Xylose [cytoplasm] + H [cytoplasm]. D xylose transport in via proton symport periplasm, encoded by STM0042.
- 2-Aminoethylphosphonate [periplasm] + ATP [cytoplasm] + H2O [cytoplasm] → 2-Aminoethylphosphonate [cytoplasm] + ADP [cytoplasm] + H [cytoplasm] + Phosphate [cytoplasm]. AEP transport via ABC system periplasm, encoded by phnV [STM0426] and phnU [STM0427] and phnS [STM0429] and phnT [STM0428].
- 4-Hydroxyphenylacetate [periplasm] + H [periplasm] → 4-Hydroxyphenylacetate [cytoplasm] + H [cytoplasm]. 4 hydroxyphenylacetate transport in via proton symport periplasm, encoded by hpaX [STM1107].
- Salmochelin-S4 [cytoplasm] + ATP [cytoplasm] + H2O [cytoplasm] → ADP [cytoplasm] + Salmochelin-S4 [periplasm] + H [cytoplasm] + Phosphate [cytoplasm]. Salmochelin S4 transport via ABC system periplasm, encoded by iroC [STM2774].
- ATP [cytoplasm] + H2O [cytoplasm] + Enterochelin [cytoplasm] → Enterochelin [periplasm] + H [cytoplasm] + ADP [cytoplasm] + Phosphate [cytoplasm]. enterochelin transport2 via ABC system periplasm, encoded by iroC [STM2774].
- Salmochelin-SX [periplasm] ⇌ Salmochelin-SX [cytoplasm]. Salmochelin SX facilitated transport periplasm, no gene assigned.
- Cytosine [periplasm] + H [periplasm] → H [cytoplasm] + Cytosine [cytoplasm]. cytosine transport in via proton symport periplasm, encoded by STM3333.
- Citrate [periplasm] + 2 Sodium [periplasm] → 2 Sodium [cytoplasm] + Citrate [cytoplasm]. Citrate transport via sodium symport periplasm, encoded by STM0057.
- H [periplasm] + 2-Dehydro-3-deoxy-D-gluconate [periplasm] ⇌ 2-Dehydro-3-deoxy-D-gluconate [cytoplasm] + H [cytoplasm]. 2 dehydro 3 deoxy D gluconate transport via proton symport reversible periplasm, encoded by kdgT [STM0161].
- H [periplasm] + Citrate [periplasm] → Citrate [cytoplasm] + H [cytoplasm]. Citrate proton symport periplasm, encoded by citA [STM0689].
- Citrate [periplasm] → Citrate [cytoplasm]. Citrate transport periplasm, encoded by STM2786 and STM2787 and STM2788.
- Isocitrate [periplasm] → Isocitrate [cytoplasm]. Isocitrate transport periplasm, encoded by STM2786 and STM2787 and STM2788.
- cis-Aconitate [periplasm] → cis-Aconitate [cytoplasm]. Cisaconitate transport periplasm, encoded by STM2786 and STM2787 and STM2788.
- Aminoimidazole-riboside [periplasm] ⇌ Aminoimidazole-riboside [cytoplasm]. Aminoimidazole riboside facilitated transport periplasm, no gene assigned.
- residual-atoms-of-reaction-DMBZIDSYN [periplasm] ⇌ residual-atoms-of-reaction-DMBZIDSYN [cytoplasm]. residual atoms of reaction DMBZIDSYN facilitated transport periplasm, no gene assigned.
- 3-Phospho-D-glycerate [periplasm] + Phosphate [cytoplasm] → 3-Phospho-D-glycerate [cytoplasm] + Phosphate [periplasm]. 3 Phospho D glycerate phosphate antiporter periplasm, encoded by pgtP [STM2399].
- D-Glycerate-2-phosphate [periplasm] + Phosphate [cytoplasm] → D-Glycerate-2-phosphate [cytoplasm] + Phosphate [periplasm]. D Glycerate 2 phosphate phosphate antiporter periplasm, encoded by pgtP [STM2399].
- Phosphate [cytoplasm] + Phosphoenolpyruvate [periplasm] → Phosphate [periplasm] + Phosphoenolpyruvate [cytoplasm]. Phosphoenolpyruvate phosphate antiporter periplasm, encoded by pgtP [STM2399].
- N-Acetyl-D-glucosamine [periplasm] + Phosphoenolpyruvate [cytoplasm] → Pyruvate [cytoplasm] + N-Acetyl-D-glucosamine-6-phosphate [cytoplasm]. N Acetyl D glucosamine transport via PEPPyr PTS  periplasm, encoded by (crr [STM2433] and ptsG [STM1203] and ptsH [STM2431] and ptsI [STM2432]) or (nagE [STM0685] and ptsH [STM2431] and ptsI [STM2432]).
- N-Acetyl-D-mannosamine [periplasm] + Phosphoenolpyruvate [cytoplasm] → Pyruvate [cytoplasm] + N-Acetyl-D-mannosamine-6-phosphate [cytoplasm]. N acetyl D mannosamine transport via PTS  periplasm, encoded by manX [STM1830] and manY [STM1831] and manZ [STM1832] and ptsH [STM2431] and ptsI [STM2432].
- Phosphoenolpyruvate [cytoplasm] + L-Ascorbate [periplasm] → L-ascorbate-6-phosphate [cytoplasm] + Pyruvate [cytoplasm]. L ascorbate transport via PEPPyr PTS periplasm, encoded by ptsH [STM2431] and ptsI [STM2432] and ptxA [STM4385] and sgaB [STM4384] and sgaT [STM4383.S].
- D-Fructose [periplasm] + Phosphoenolpyruvate [cytoplasm] → D-Fructose-6-phosphate [cytoplasm] + Pyruvate [cytoplasm]. Fructose transport via PEPPyr PTS f6p generating  periplasm, encoded by manX [STM1830] and manY [STM1831] and manZ [STM1832] and ptsH [STM2431] and ptsI [STM2432].
- D-Fructose [periplasm] + Phosphoenolpyruvate [cytoplasm] → Pyruvate [cytoplasm] + D-Fructose-1-phosphate [cytoplasm]. D fructose transport via PEPPyr PTS periplasm, encoded by fruA [STM2204] and fruF [STM2206] and ptsH [STM2431] and ptsI [STM2432].
- D-Glucosamine [periplasm] + Phosphoenolpyruvate [cytoplasm] → D-Glucosamine-6-phosphate [cytoplasm] + Pyruvate [cytoplasm]. D glucosamine transport via PEPPyr PTS periplasm, encoded by manX [STM1830] and manY [STM1831] and manZ [STM1832] and ptsH [STM2431] and ptsI [STM2432].
- Phosphoenolpyruvate [cytoplasm] + D-Glucose [periplasm] → Pyruvate [cytoplasm] + D-Glucose-6-phosphate [cytoplasm]. D glucose transport via PEPPyr PTS periplasm, encoded by (crr [STM2433] and ptsG [STM1203] and ptsH [STM2431] and ptsI [STM2432]) or (manX [STM1830] and manY [STM1831] and manZ [STM1832] and ptsH [STM2431] and ptsI [STM2432]) or (crr [STM2433] and ptsH [STM2431] and ptsI [STM2432]).
- Phosphoenolpyruvate [cytoplasm] + Maltose [periplasm] → Pyruvate [cytoplasm] + Maltose-6-phosphate [cytoplasm]. maltose transport via PEPPyr PTS periplasm, encoded by crr [STM2433] and ptsH [STM2431] and ptsI [STM2432].
- Phosphoenolpyruvate [cytoplasm] + D-Mannose [periplasm] → D-Mannose-6-phosphate [cytoplasm] + Pyruvate [cytoplasm]. D mannose transport via PEPPyr PTS periplasm, encoded by manX [STM1830] and manY [STM1831] and manZ [STM1832] and ptsH [STM2431] and ptsI [STM2432].
- Phosphoenolpyruvate [cytoplasm] + D-Mannitol [periplasm] → D-Mannitol-1-phosphate [cytoplasm] + Pyruvate [cytoplasm]. mannitol transport via PEPPyr PTS periplasm, encoded by mtlA [STM3685] and ptsH [STM2431] and ptsI [STM2432].
- D-Sorbitol [periplasm] + Phosphoenolpyruvate [cytoplasm] → Pyruvate [cytoplasm] + D-Sorbitol-6-phosphate [cytoplasm]. D sorbitol transport via PEPPyr PTS periplasm, encoded by ptsH [STM2431] and ptsI [STM2432] and srlA [STM2832] and slrB [STM2834] and srlE [STM2833].
- Trehalose [periplasm] + Phosphoenolpyruvate [cytoplasm] → Pyruvate [cytoplasm] + alpha-alpha-Trehalose-6-phosphate [cytoplasm]. trehalose transport via PEPPyr PTS periplasm (EC 2.7.1.69), encoded by crr [STM2433] and ptsH [STM2431] and ptsI [STM2432].
- Galactitol [periplasm] + Phosphoenolpyruvate [cytoplasm] → Galactitol-1-phosphate [cytoplasm] + Pyruvate [cytoplasm]. Galactitol transport via PEPPyr PTS periplasm, encoded by STM3258 and STM3259 and STM3260 and ptsH [STM2431] and ptsI [STM2432].
- Phosphoenolpyruvate [cytoplasm] + D-Tagatose [periplasm] → Pyruvate [cytoplasm] + D-Tagatose-1-phosphate [cytoplasm]. D Tagatose transport via PEPPyr PTS periplasm, encoded by STM3255 and STM3256 and ptsI [STM2432].
- L-tartrate [periplasm] ⇌ L-tartrate [cytoplasm]. Tartrate facilitated transport periplasm, no gene assigned.
- D-tartrate [periplasm] ⇌ D-tartrate [cytoplasm]. D Tartrate facilitated transport periplasm, encoded by STM3356.
- 3 H [periplasm] + L-Aspartate [periplasm] → L-Aspartate [cytoplasm] + 3 H [cytoplasm]. L asparate transport via proton symport 3 H  periplasm, encoded by dcuA [STM4325] or dcuB [STM4301] or STM3599.
- Fumarate [periplasm] + 3 H [periplasm] → 3 H [cytoplasm] + Fumarate [cytoplasm]. Fumarate transport via proton symport 3 H  periplasm, encoded by dcuA [STM4325] or dcuB [STM4301] or dcuC [STM0627] or STM3599.
- L-Malate [periplasm] + 3 H [periplasm] → 3 H [cytoplasm] + L-Malate [cytoplasm]. Malate transport via proton symport 3 H  periplasm, encoded by dcuB [STM4301] or dcuA [STM4325] or STM3599.
- Ferrioxamine-B-fe [periplasm] + H2O [cytoplasm] + ATP [cytoplasm] → ADP [cytoplasm] + Ferrioxamine-B-fe [cytoplasm] + Phosphate [cytoplasm] + H [cytoplasm]. Ferrioxamine B fe transport via ABC system periplasm, encoded by fhuB [STM0194] and fhuC [STM0192] and fhuD [STM0193].
- ATP [cytoplasm] + H2O [cytoplasm] + Ferrioxamine-E-fe [periplasm] → Ferrioxamine-E-fe [cytoplasm] + Phosphate [cytoplasm] + H [cytoplasm] + ADP [cytoplasm]. Ferrioxamine E fe transport via ABC system periplasm, encoded by fhuB [STM0194] and fhuC [STM0192] and fhuD [STM0193].
- ATP [cytoplasm] + Ferrioxamine-G-fe [periplasm] + H2O [cytoplasm] → ADP [cytoplasm] + Ferrioxamine-G-fe [cytoplasm] + H [cytoplasm] + Phosphate [cytoplasm]. Ferrioxamine G fe transport via ABC system periplasm, encoded by fhuB [STM0194] and fhuC [STM0192] and fhuD [STM0193].
- Ferrioxamine-B [periplasm] ⇌ Ferrioxamine-B [cytoplasm]. Ferrioxamine B facilitated transport periplasm, no gene assigned.
- Ferrioxamine-E [periplasm] ⇌ Ferrioxamine-E [cytoplasm]. Ferrioxamine E facilitated transport periplasm, no gene assigned.
- Ferrioxamine-G [periplasm] ⇌ Ferrioxamine-G [cytoplasm]. Ferrioxamine G facilitated transport periplasm, no gene assigned.
- 2-Deoxy-D-ribose [periplasm] + H [periplasm] ⇌ 2-Deoxy-D-ribose [cytoplasm] + H [cytoplasm]. deoxy D ribose transport via proton symport periplasm, encoded by STM3792.
- H [periplasm] + L-Arabinose [periplasm] ⇌ L-Arabinose [cytoplasm] + H [cytoplasm]. L arabinose transport via proton symport periplasm, encoded by araE [STM3016].
- L-Arabinose [cytoplasm] + H [periplasm] → L-Arabinose [periplasm] + H [cytoplasm]. L arabinose transport via proton antiport periplasm, encoded by ydeA [STM1522].
- 1-5-Diaminopentane [cytoplasm] + H [periplasm] + L-Lysine [periplasm] → 1-5-Diaminopentane [periplasm] + L-Lysine [cytoplasm] + H [cytoplasm]. LysineCadaverine antiporter periplasm, encoded by cadB [STM2558].
- H [periplasm] + L-Lysine [cytoplasm] → L-Lysine [periplasm] + H [cytoplasm]. L lysine transport out via proton antiport cytoplasm to periplasm, encoded by yggA [STM3066].
- L-Lysine [periplasm] + ATP [cytoplasm] + H2O [cytoplasm] → L-Lysine [cytoplasm] + ADP [cytoplasm] + H [cytoplasm] + Phosphate [cytoplasm]. L lysine transport via ABC system periplasm (EC 3.6.3.21), encoded by argT [STM2355] and hisM [STM2352] and hisP [STM2351] and hisQ [STM2353].
- H [periplasm] + L-Lysine [periplasm] → H [cytoplasm] + L-Lysine [cytoplasm]. L lysine transport in via proton symport periplasm, encoded by lysP [STM2200].
- D-Carnitine [periplasm] + ATP [cytoplasm] + H2O [cytoplasm] → ADP [cytoplasm] + D-Carnitine [cytoplasm] + H [cytoplasm] + Phosphate [cytoplasm]. D carnitine transport via ABC system periplasm, encoded by proV [STM2809] and proW [STM2810] and proX [STM2811].
- D-Carnitine [periplasm] + H [periplasm] ⇌ D-Carnitine [cytoplasm] + H [cytoplasm]. D carnitine outward transport H antiport, encoded by proP [STM4290].
- D-Carnitine [cytoplasm] + L-Carnitine [periplasm] → L-Carnitine [cytoplasm] + D-Carnitine [periplasm]. L carnitineD carnitine antiporter periplasm, encoded by caiT [STM0074].
- H2O [cytoplasm] + ATP [cytoplasm] + L-Cysteine [cytoplasm] → L-Cysteine [periplasm] + ADP [cytoplasm] + H [cytoplasm] + Phosphate [cytoplasm]. L cysteine export via ABC system cytoplasm to periplasm (EC 3.6.3.21), encoded by cydC [STM0956] and cydD [STM0957].
- L-Cysteine [periplasm] + ATP [cytoplasm] + H2O [cytoplasm] → ADP [cytoplasm] + L-Cysteine [cytoplasm] + H [cytoplasm] + Phosphate [cytoplasm]. L cysteine uptake via ABC system periplasm (EC 3.6.3.21), no gene assigned.
- L-Cysteine [cytoplasm] → L-Cysteine [periplasm]. L cysteine export via facilitated transport, encoded by yfiK [STM2645] or ydeD [STM1517].
- Formate [periplasm] + H [periplasm] → Formate [cytoplasm] + H [cytoplasm]. formate transport via proton symport uptake only periplasm, encoded by focA [STM0974].
- Formate [cytoplasm] → Formate [periplasm]. formate transport via diffusion cytoplasm to periplasm, encoded by focA [STM0974].
- ATP [cytoplasm] + H2O [cytoplasm] + Reduced-glutathione [cytoplasm] → ADP [cytoplasm] + Reduced-glutathione [periplasm] + H [cytoplasm] + Phosphate [cytoplasm]. glutathione export via ABC system cytoplasm to periplasm, encoded by cydC [STM0956] and cydD [STM0957].
- ATP [cytoplasm] + H2O [cytoplasm] + Reduced-glutathione [periplasm] → Reduced-glutathione [cytoplasm] + Phosphate [cytoplasm] + ADP [cytoplasm] + H [cytoplasm]. Reduced glutathione via ABC system periplasm, encoded by yliA [STM0848] and yliB [STM0849] and yliC [STM0850] and yliD [STM0851].
- Indole [cytoplasm] + H [cytoplasm] → H [periplasm] + Indole [periplasm]. Indole transport via proton symport irreversible periplasm, encoded by acrE [STM3390] and acrF [STM3391].
- H [periplasm] + Indole [periplasm] ⇌ Indole [cytoplasm] + H [cytoplasm]. Indole transport via proton symport reversible periplasm, encoded by mtr [STM3279].
- H [periplasm] + Melibiose [periplasm] → H [cytoplasm] + Melibiose [cytoplasm]. melibiose transport in via symport periplasm, encoded by melB [STM4299].
- H [periplasm] + Melibiose [cytoplasm] → Melibiose [periplasm] + H [cytoplasm]. melibiose transport in via antiport periplasm, encoded by ydeA [STM1522].
- ATP [cytoplasm] + H2O [cytoplasm] + L-Threonine [periplasm] → ADP [cytoplasm] + H [cytoplasm] + Phosphate [cytoplasm] + L-Threonine [cytoplasm]. L threonine transport via ABC system periplasm, encoded by livF [STM3560] and livG [STM3561] and livH [STM3563] and livJ [STM3567] and livM [STM3562].
- L-Threonine [cytoplasm] + H [periplasm] → H [cytoplasm] + L-Threonine [periplasm]. L threonine efflux transport via proton antiport periplasm, encoded by ybiF [STM0832] or rhtC [STM3959].
- L-Threonine [periplasm] + H [periplasm] ⇌ L-Threonine [cytoplasm] + H [cytoplasm]. L threonine reversible transport via proton symport periplasm, encoded by tdcC [STM3243].
- Sodium [periplasm] + L-Threonine [periplasm] → L-Threonine [cytoplasm] + Sodium [cytoplasm]. L threonine via sodium symport periplasm, encoded by ygjU [STM3225].